One subsystem of Path2Models BMID000000142162, a genome-scale metabolic model of Natronomonas moolapensis (strain DSM 18674 / JCM 14361 / 8.8.11): 1 reaction and 1 gene.
The model assigns no subsystems; reactions are grouped by the KEGG pathway of their KEGG reaction, so a group may be only a fragment of its pathway. Arrows are two-way because the pipeline did not curate directions.

reaction | equation | compartment | EC | gene rule | PMID
R07981 | 2 H2O + 1,3,7-trimethyluric acid + dioxygen ⇌ CO(2) + hydrogen peroxide + 3,6,8-Trimethylallantoin | intracellular | 1.7.3.3 | pucL | -

Subsystem: Caffeine metabolism